Cardiolipin Biosynthesis CL(i-12:0/a-15:0/i-19:0/a-25:0) (SMP0050007, PW050915)

Organism: Homo sapiens
Category: Disease

Summary:
Cardiolipin (CL) is an important component of the inner mitochondrial membrane where it constitutes about 20% of the total lipid composition. It is essential for the optimal function of numerous enzymes that are involved in mitochondrial energy metabolism. (Wikipedia) Cardiolipin biosynthesis occurs mainly in the mitochondria, but there also exists an alternative synthesis route for CDP-diacylglycerol that takes place in the endoplasmic reticulum. This second route may supplement this pathway. All membrane-localized enzymes are coloured dark green in the image. First, dihydroxyacetone phosphate (or glycerone phosphate) from glycolysis is used by the cytosolic enzyme glycerol-3-phosphate dehydrogenase [NAD(+)] to synthesize sn-glycerol 3-phosphate. Second, the mitochondrial outer membrane enzyme glycerol-3-phosphate acyltransferase esterifies an acyl-group to the sn-1 position of sn-glycerol 3-phosphate to form 1-acyl-sn-glycerol 3-phosphate (lysophosphatidic acid or LPA). Third, the enzyme 1-acyl-sn-glycerol-3-phosphate acyltransferase converts LPA into phosphatidic acid (PA or 1,2-diacyl-sn-glycerol 3-phosphate) by esterifying an acyl-group to the sn-2 position of the glycerol backbone. PA is then transferred to the inner mitochondrial membrane to continue cardiolipin synthesis. Fourth, magnesium-dependent phosphatidate cytidylyltransferase catalyzes the conversion of PA into CDP-diacylglycerol. Fifth, CDP-diacylglycerol--glycerol-3-phosphate 3-phosphatidyltransferase synthesizes phosphatidylglycerophosphate (PGP). Sixth, phosphatidylglycerophosphatase and protein-tyrosine phosphatase dephosphorylates PGP to form phosphatidylglycerol (PG). Last, cardiolipin synthase catalyzes the synthesis of cardiolipin by transferring a phosphatidyl group from a second CDP-diacylglycerol to PG. It requires a divalent metal cation cofactor. Newly synthesized cardiolipins undergo remodeling, a process carried out by the enzyme tafazzin. A mutated tafazzin gene disrupts this post-synthetic remodeling and causes Barth syndrome (BTHS), an X-linked human disease (PMID: 16973164). BTHS patients seem to lack acyl specificity and consequently, many potential cardiolipin species can exist (PMID: 16226238).

Proteins:
Phosphatidate cytidylyltransferase 2 (CDS2, O95674); Cardiolipin synthase (CRLS1, Q9UJA2); CDP-diacylglycerol--glycerol-3-phosphate 3-phosphatidyltransferase, mitochondrial (PGS1, Q32NB8); Glycerol-3-phosphate acyltransferase 1, mitochondrial (GPAM, Q9HCL2); Glycerol-3-phosphate dehydrogenase [NAD(+)], cytoplasmic (GPD1, P21695); Phosphatidylglycerophosphatase and protein-tyrosine phosphatase 1 (PTPMT1, Q8WUK0); 1-acyl-sn-glycerol-3-phosphate acyltransferase epsilon (AGPAT5, Q9NUQ2)

Metabolites:
Anteisopentadecanoyl-CoA; CDP-DG(i-12:0/a-15:0); CDP-DG(i-19:0/a-25:0); CL(i-12:0/a-15:0/i-19:0/a-25:0); Coenzyme A; Cytidine monophosphate; Cytidine triphosphate; Dihydroxyacetone phosphate; Glycerol 3-phosphate; Hydrogen Ion; Isododecanoyl-CoA; LPA(i-12:0/0:0); NAD; NADH; PA(i-12:0/a-15:0); PG(i-12:0/a-15:0); PGP(i-12:0/a-15:0); Phosphate; Pyrophosphate; Water

Reactions and transport:
1. NADH + Dihydroxyacetone phosphate + Hydrogen Ion => NAD + Glycerol 3-phosphate; catalysed by Glycerol-3-phosphate dehydrogenase [NAD(+)], cytoplasmic (GPD1)
2. Isododecanoyl-CoA + Glycerol 3-phosphate => Coenzyme A + LPA(i-12:0/0:0); catalysed by Glycerol-3-phosphate acyltransferase 1, mitochondrial (GPAM)
3. LPA(i-12:0/0:0) + Anteisopentadecanoyl-CoA => Coenzyme A + PA(i-12:0/a-15:0); catalysed by 1-acyl-sn-glycerol-3-phosphate acyltransferase epsilon (AGPAT5)
4. Cytidine triphosphate + PA(i-12:0/a-15:0) => CDP-DG(i-12:0/a-15:0) + Pyrophosphate; catalysed by Phosphatidate cytidylyltransferase 2 (CDS2); EC 2.7.7.41
5. CDP-DG(i-12:0/a-15:0) + Glycerol 3-phosphate => Cytidine monophosphate + PGP(i-12:0/a-15:0); catalysed by CDP-diacylglycerol--glycerol-3-phosphate 3-phosphatidyltransferase, mitochondrial (PGS1); EC 2.7.8.5
6. Water + PGP(i-12:0/a-15:0) => PG(i-12:0/a-15:0) + Phosphate; catalysed by Phosphatidylglycerophosphatase and protein-tyrosine phosphatase 1 (PTPMT1)
7. CDP-DG(i-19:0/a-25:0) + PG(i-12:0/a-15:0) => Cytidine monophosphate + CL(i-12:0/a-15:0/i-19:0/a-25:0); catalysed by Cardiolipin synthase (CRLS1)

Linked pathways:
Glycolysis via Dihydroxyacetone phosphate

References:
PMID 16678169, PMID 21173190, PMID 22409430, PMID 18238778, PMID 16460752, PMID 24549054, PMID 7772607, PMID 14702039, PMID 17974005